Cardiolipin Biosynthesis CL(10:0/i-13:0/i-19:0/20:0) (SMP0180992)

Organism: Homo sapiens
Category: Metabolic

Summary
Cardiolipin (CL) is an important component of the inner mitochondrial membrane where it constitutes about 20% of the total lipid composition. It is essential for the optimal function of numerous enzymes that are involved in mitochondrial energy metabolism (Wikipedia). Cardiolipin biosynthesis occurs mainly in the mitochondria, but there also exists an alternative synthesis route for CDP-diacylglycerol that takes place in the endoplasmic reticulum. This second route may supplement this pathway. All membrane-localized enzymes are coloured dark green in the image. First, dihydroxyacetone phosphate (or glycerone phosphate) from glycolysis is used by the cytosolic enzyme glycerol-3-phosphate dehydrogenase [NAD(+)] to synthesize sn-glycerol 3-phosphate. Second, the mitochondrial outer membrane enzyme glycerol-3-phosphate acyltransferase esterifies an acyl-group to the sn-1 position of sn-glycerol 3-phosphate to form 1-acyl-sn-glycerol 3-phosphate (lysophosphatidic acid or LPA). Third, the enzyme 1-acyl-sn-glycerol-3-phosphate acyltransferase converts LPA into phosphatidic acid (PA or 1,2-diacyl-sn-glycerol 3-phosphate) by esterifying an acyl-group to the sn-2 position of the glycerol backbone. PA is then transferred to the inner mitochondrial membrane to continue cardiolipin synthesis. Fourth, magnesium-dependent phosphatidate cytidylyltransferase catalyzes the conversion of PA into CDP-diacylglycerol. Fifth, CDP-diacylglycerol--glycerol-3-phosphate 3-phosphatidyltransferase synthesizes phosphatidylglycerophosphate (PGP). Sixth, phosphatidylglycerophosphatase and protein-tyrosine phosphatase dephosphorylates PGP to form phosphatidylglycerol (PG). Last, cardiolipin synthase catalyzes the synthesis of cardiolipin by transferring a phosphatidyl group from a second CDP-diacylglycerol to PG. It requires a divalent metal cation cofactor.

References
PMID 16678169, PMID 21173190, PMID 22409430, PMID 18238778, PMID 24549054, PMID 7772607, PMID 14702039, PMID 17974005